2-Oxocarboxylic acid metabolism - Gimesia algae
KEGG pathway gax01210
Organism: Gimesia algae (Prokaryotes > Bacteria > Planctomycetota > Gimesia)
The steps and any description are KEGG's general ones. This genome's genes are matched to them by orthology.
Only part of this genome's gene assignments is listed here.
Class: Pathway map

## Valine/isoleucine biosynthesis, pyruvate => valine / 2-oxobutanoate => isoleucine (module M00019, complete in this genome)
Step 1: Pyruvate => (S)-2-Acetolactate. (S)-2-Acetolactate + CO2 <=> 2 Pyruvate (R00226, EC 2.2.1.6). Catalysed by acetolactate synthase I/II/III large subunit: ilvG (Pan161_58030); acetolactate synthase I/III small subunit: ilvH (Pan161_04950).
Step 2: (S)-2-Acetolactate <=> 3-Hydroxy-3-methyl-2-oxobutanoic acid (R05071, EC 1.1.1.86). Catalysed by ketol-acid reductoisomerase: ilvC (Pan161_04940).
Step 3: 3-Hydroxy-3-methyl-2-oxobutanoic acid => (R)-2,3-Dihydroxy-3-methylbutanoate. (R)-2,3-Dihydroxy-3-methylbutanoate + NADP+ <=> 3-Hydroxy-3-methyl-2-oxobutanoic acid + NADPH + H+ (R04440, EC 1.1.1.86). Catalysed by ketol-acid reductoisomerase: ilvC.
* Alternative to steps 2-3: (S)-2-Acetolactate => (R)-2,3-Dihydroxy-3-methylbutanoate. (R)-2,3-Dihydroxy-3-methylbutanoate + NADP+ <=> (S)-2-Acetolactate + NADPH + H+ (R04439, EC 1.1.1.86). Catalysed by ketol-acid reductoisomerase: ilvC.
Step 4: (R)-2,3-Dihydroxy-3-methylbutanoate => 3-Methyl-2-oxobutanoic acid. (R)-2,3-Dihydroxy-3-methylbutanoate <=> 3-Methyl-2-oxobutanoic acid + H2O (R04441, EC 4.2.1.9). Catalysed by dihydroxy-acid dehydratase: ilvD_1 (Pan161_36740), ilvD_2 (Pan161_56440).
Step 5: 3-Methyl-2-oxobutanoic acid <=> L-Valine. L-Valine + 2-Oxoglutarate <=> 3-Methyl-2-oxobutanoic acid + L-Glutamate (R01214, EC 2.6.1.42). Catalysed by branched-chain amino acid aminotransferase: ilvE_1 (Pan161_02520), dat (Pan161_05480), ilvE_2 (Pan161_41430).
Step 6: New starting compound: 2-Oxobutanoate => (S)-2-Aceto-2-hydroxybutanoate. Pyruvate + 2-Oxobutanoate <=> (S)-2-Aceto-2-hydroxybutanoate + CO2 (R08648, EC 2.2.1.6). Catalysed by acetolactate synthase I/II/III large subunit: ilvG; acetolactate synthase I/III small subunit: ilvH.
Step 7: (S)-2-Aceto-2-hydroxybutanoate <=> (R)-3-Hydroxy-3-methyl-2-oxopentanoate (R05069, EC 1.1.1.86). Catalysed by ketol-acid reductoisomerase: ilvC.
Step 8: (R)-3-Hydroxy-3-methyl-2-oxopentanoate => (R)-2,3-Dihydroxy-3-methylpentanoate. (R)-2,3-Dihydroxy-3-methylpentanoate + NADP+ <=> (R)-3-Hydroxy-3-methyl-2-oxopentanoate + NADPH + H+ (R05068, EC 1.1.1.86). Catalysed by ketol-acid reductoisomerase: ilvC.
Step 9: (R)-2,3-Dihydroxy-3-methylpentanoate => (S)-3-Methyl-2-oxopentanoic acid. (R)-2,3-Dihydroxy-3-methylpentanoate <=> (S)-3-Methyl-2-oxopentanoic acid + H2O (R05070, EC 4.2.1.9). Catalysed by dihydroxy-acid dehydratase: ilvD_1, ilvD_2.
Step 10: (S)-3-Methyl-2-oxopentanoic acid <=> L-Isoleucine. L-Isoleucine + 2-Oxoglutarate <=> (S)-3-Methyl-2-oxopentanoic acid + L-Glutamate (R02199, EC 2.6.1.42). Catalysed by branched-chain amino acid aminotransferase: ilvE_1, dat, ilvE_2.

## Ornithine biosynthesis, glutamate => ornithine (module M00028, complete in this genome)
Step 1: L-Glutamate => N-Acetyl-L-glutamate. Acetyl-CoA + L-Glutamate <=> CoA + N-Acetyl-L-glutamate (R00259, EC 2.3.1.1). Catalysed by glutamate N-acetyltransferase / amino-acid N-acetyltransferase: argJ (Pan161_22070).
Step 2: N-Acetyl-L-glutamate => N-Acetyl-L-glutamate 5-phosphate. ATP + N-Acetyl-L-glutamate <=> ADP + N-Acetyl-L-glutamate 5-phosphate (R02649, EC 2.7.2.8). Catalysed by acetylglutamate kinase: argB (Pan161_39690).
Step 3: N-Acetyl-L-glutamate 5-phosphate => N-Acetyl-L-glutamate 5-semialdehyde. N-Acetyl-L-glutamate 5-semialdehyde + Orthophosphate + NADP+ <=> N-Acetyl-L-glutamate 5-phosphate + NADPH + H+ (R03443, EC 1.2.1.38). Catalysed by N-acetyl-gamma-glutamyl-phosphate reductase: argC (Pan161_22080).
Step 4: N-Acetyl-L-glutamate 5-semialdehyde => N-Acetylornithine. N-Acetylornithine + 2-Oxoglutarate <=> N-Acetyl-L-glutamate 5-semialdehyde + L-Glutamate (R02283, EC 2.6.1.11). Catalysed by acetylornithine/N-succinyldiaminopimelate aminotransferase: argD (Pan161_44770).
Step 5: N-Acetylornithine => L-Ornithine. N-Acetylornithine + H2O <=> Acetate + L-Ornithine (R00669, EC 3.5.1.16). Catalysed by acetylornithine deacetylase: argE_1 (Pan161_09270). Alternatively: N-Acetylornithine + L-Glutamate <=> L-Ornithine + N-Acetyl-L-glutamate (R02282, EC 2.3.1.35). Catalysed by glutamate N-acetyltransferase / amino-acid N-acetyltransferase: argJ.

## Citrate cycle, first carbon oxidation, oxaloacetate => 2-oxoglutarate (module M00010, complete in this genome)
Step 1: Oxaloacetate + Acetyl-CoA => Citrate. Citrate + CoA <=> Acetyl-CoA + H2O + Oxaloacetate (R00351, EC 2.3.3.1, 2.3.3.5). Catalysed by citrate synthase: citZ_2 (Pan161_55470); 2-methylcitrate synthase: prpC (Pan161_04340), citZ_1 (Pan161_48080).
Step 2: Citrate => Isocitrate. Citrate <=> cis-Aconitate + H2O (R01325, EC 4.2.1.3). Catalysed by aconitate hydratase A / 2-methylisocitrate dehydratase: acn (Pan161_22900). Then: Isocitrate <=> cis-Aconitate + H2O (R01900, EC 4.2.1.3). Catalysed by aconitate hydratase A / 2-methylisocitrate dehydratase: acn. Alternatively: Citrate <=> Isocitrate (R01324, EC 4.2.1.3). Catalysed by aconitate hydratase A / 2-methylisocitrate dehydratase: acn.
Step 3: Isocitrate => 2-Oxoglutarate. Isocitrate + NAD+ <=> 2-Oxoglutarate + CO2 + NADH + H+ (R00709, EC 1.1.1.41). Catalysed by isocitrate dehydrogenase (NAD+): icd (Pan161_62070).

## Leucine biosynthesis, 2-oxoisovalerate => 2-oxoisocaproate (module M00432, complete in this genome)
Step 1: 3-Methyl-2-oxobutanoic acid + Acetyl-CoA => alpha-Isopropylmalate. alpha-Isopropylmalate + CoA <=> Acetyl-CoA + 3-Methyl-2-oxobutanoic acid + H2O (R01213, EC 2.3.3.13). Catalysed by 2-isopropylmalate synthase: leuA_1 (Pan161_13970), leuA_2 (Pan161_37960), leuA_3 (Pan161_40970).
Step 2: alpha-Isopropylmalate => (2R,3S)-3-Isopropylmalate. alpha-Isopropylmalate <=> 2-Isopropylmaleate + H2O (R03968, EC 4.2.1.33). Catalysed by 3-isopropylmalate/(R)-2-methylmalate dehydratase large subunit: leuC (Pan161_32680); 3-isopropylmalate/(R)-2-methylmalate dehydratase small subunit: leuD1 (Pan161_32690). Then: (2R,3S)-3-Isopropylmalate <=> 2-Isopropylmaleate + H2O (R04001, EC 4.2.1.33). Catalysed by 3-isopropylmalate/(R)-2-methylmalate dehydratase large subunit: leuC; 3-isopropylmalate/(R)-2-methylmalate dehydratase small subunit: leuD1.
Step 3: (2R,3S)-3-Isopropylmalate => 4-Methyl-2-oxopentanoate. (2R,3S)-3-Isopropylmalate + NAD+ <=> (2S)-2-Isopropyl-3-oxosuccinate + NADH + H+ (R04426, EC 1.1.1.85). Catalysed by 3-isopropylmalate dehydrogenase: leuB (Pan161_05150). Then: 4-Methyl-2-oxopentanoate + CO2 <=> (2S)-2-Isopropyl-3-oxosuccinate (R01652). Non-enzymatic.

## Ectoine biosynthesis, aspartate => ectoine (module M00033, complete in this genome)
Step 1: L-Aspartate => 4-Phospho-L-aspartate. ATP + L-Aspartate <=> ADP + 4-Phospho-L-aspartate (R00480, EC 2.7.2.4). Catalysed by aspartate kinase: lysC (Pan161_10280), yclM (Pan161_17150).
Step 2: 4-Phospho-L-aspartate => L-Aspartate 4-semialdehyde. L-Aspartate 4-semialdehyde + Orthophosphate + NADP+ <=> 4-Phospho-L-aspartate + NADPH + H+ (R02291, EC 1.2.1.11). Catalysed by aspartate-semialdehyde dehydrogenase: asd (Pan161_12150).
Step 3: L-Aspartate 4-semialdehyde => L-2,4-Diaminobutanoate. L-Glutamate + L-Aspartate 4-semialdehyde <=> 2-Oxoglutarate + L-2,4-Diaminobutanoate (R06977, EC 2.6.1.76). Catalysed by diaminobutyrate-2-oxoglutarate transaminase: ectB (Pan161_46700).
Step 4: L-2,4-Diaminobutanoate => N(gamma)-Acetyldiaminobutyrate. L-2,4-Diaminobutanoate + Acetyl-CoA <=> N(gamma)-Acetyldiaminobutyrate + CoA (R06978, EC 2.3.1.178). Catalysed by L-2,4-diaminobutyric acid acetyltransferase: ectA (Pan161_46690).
Step 5: N(gamma)-Acetyldiaminobutyrate => Ectoine. N(gamma)-Acetyldiaminobutyrate <=> H2O + Ectoine (R06979, EC 4.2.1.108). Catalysed by L-ectoine synthase: ectC (Pan161_46710).

## Isoleucine biosynthesis, pyruvate => 2-oxobutanoate (module M00535, partly present)
Step 1: Pyruvate => (R)-2-Methylmalate. Reaction R07399.
Step 2: (R)-2-Methylmalate => 2-Methylmaleate. (R)-2-Methylmalate <=> 2-Methylmaleate + H2O (R03896, EC 4.2.1.35). Catalysed by 3-isopropylmalate/(R)-2-methylmalate dehydratase large subunit: leuC; 3-isopropylmalate/(R)-2-methylmalate dehydratase small subunit: leuD1.
Step 3: 2-Methylmaleate => D-erythro-3-Methylmalate. 2-Methylmaleate + H2O <=> D-erythro-3-Methylmalate (R03898, EC 4.2.1.35). Catalysed by 3-isopropylmalate/(R)-2-methylmalate dehydratase large subunit: leuC; 3-isopropylmalate/(R)-2-methylmalate dehydratase small subunit: leuD1.
Step 4: D-erythro-3-Methylmalate => 2-Oxobutanoate. 2-Oxobutanoate + CO2 + NADH + H+ <=> D-erythro-3-Methylmalate + NAD+ (R00994, EC 1.1.1.85). Catalysed by 3-isopropylmalate dehydrogenase: leuB.

## Further reactions
* 2-Oxoglutarate => Succinyl-CoA. 2 Reduced ferredoxin + Succinyl-CoA + CO2 + 2 H+ <=> 2 Oxidized ferredoxin + 2-Oxoglutarate + CoA (R01197, EC 1.2.7.11, 1.2.7.3). Catalysed by 2-oxoglutarate/2-oxoacid ferredoxin oxidoreductase subunit alpha: korA (Pan161_54760); 2-oxoglutarate/2-oxoacid ferredoxin oxidoreductase subunit beta: korB (Pan161_54750).
* 2-Oxoglutarate => Succinyl-CoA. 2-Oxoglutarate + CoA + NAD+ <=> Succinyl-CoA + CO2 + NADH + H+ (R08549, EC 1.2.1.105). Catalysed by 2-oxoglutarate dehydrogenase E1 component: sucA (Pan161_40370); dihydrolipoyl dehydrogenase: lpdA (Pan161_37150), lpd_2 (Pan161_45410); 2-oxoglutarate dehydrogenase E2 component (dihydrolipoamide succinyltransferase): sucB (Pan161_45400).
* 2-Oxoadipate => Glutaryl-CoA. 2-Oxoadipate + CoA + NAD+ <=> Glutaryl-CoA + CO2 + NADH + H+ (R01933, EC 1.2.1.-). Catalysed by dihydrolipoyl dehydrogenase: lpdA, lpd_2; 2-oxoglutarate dehydrogenase E2 component (dihydrolipoamide succinyltransferase): sucB.
* 2-Oxoadipate <=> L-2-Aminoadipate. L-2-Aminoadipate + 2-Oxoglutarate <=> 2-Oxoadipate + L-Glutamate (R01939, EC 2.6.1.39). Catalysed by 2-aminoadipate transaminase: lysN (Pan161_60660).
* Pyruvate => Acetyl-CoA. Pyruvate + CoA + NAD+ <=> Acetyl-CoA + CO2 + NADH + H+ (R00209, EC 1.2.1.104). Catalysed by pyruvate dehydrogenase E1 component subunit alpha: acoA (Pan161_53030); pyruvate dehydrogenase E1 component subunit beta: pdhB (Pan161_53020); pyruvate dehydrogenase E1 component: aceE (Pan161_37130); dihydrolipoyl dehydrogenase: lpdA, lpd_2; pyruvate dehydrogenase E2 component (dihydrolipoyllysine-residue acetyltransferase): aceF (Pan161_37140), pdhC (Pan161_53010).
* Pyruvate => Acetyl-CoA. 2 Reduced ferredoxin + Acetyl-CoA + CO2 + 2 H+ <=> 2 Oxidized ferredoxin + Pyruvate + CoA (R01196, EC 1.2.7.11). Catalysed by 2-oxoglutarate/2-oxoacid ferredoxin oxidoreductase subunit alpha: korA; 2-oxoglutarate/2-oxoacid ferredoxin oxidoreductase subunit beta: korB.
* 3-Methyl-2-oxobutanoic acid => 2-Methylpropanoyl-CoA. 3-Methyl-2-oxobutanoic acid + CoA + NAD+ <=> 2-Methylpropanoyl-CoA + CO2 + NADH + H+ (R01210, EC 1.2.1.25). Catalysed by dihydrolipoyl dehydrogenase: lpdA, lpd_2.
* 2-Oxobutanoate <=> (S)-2-Aminobutanoate. (S)-2-Aminobutanoate + 2-Oxoglutarate <=> 2-Oxobutanoate + L-Glutamate (R10991, EC 2.6.1.42). Catalysed by branched-chain amino acid aminotransferase: ilvE_1, dat, ilvE_2.
* (S)-3-Methyl-2-oxopentanoic acid => (S)-2-Methylbutanoyl-CoA. (S)-3-Methyl-2-oxopentanoic acid + CoA + NAD+ <=> (S)-2-Methylbutanoyl-CoA + CO2 + NADH + H+ (R03171, EC 1.2.1.25). Catalysed by dihydrolipoyl dehydrogenase: lpdA, lpd_2.
* alpha-Isopropylmalate => (2R,3S)-3-Isopropylmalate. (2R,3S)-3-Isopropylmalate <=> alpha-Isopropylmalate (R10170, EC 4.2.1.33). Catalysed by 3-isopropylmalate/(R)-2-methylmalate dehydratase large subunit: leuC; 3-isopropylmalate/(R)-2-methylmalate dehydratase small subunit: leuD1.
* (2R,3S)-3-Isopropylmalate => 4-Methyl-2-oxopentanoate. (2R,3S)-3-Isopropylmalate + NAD+ <=> 4-Methyl-2-oxopentanoate + CO2 + NADH + H+ (R10052, EC 1.1.1.85). Catalysed by 3-isopropylmalate dehydrogenase: leuB.
* 4-Methyl-2-oxopentanoate <=> L-Leucine. L-Leucine + 2-Oxoglutarate <=> 4-Methyl-2-oxopentanoate + L-Glutamate (R01090, EC 2.6.1.42). Catalysed by branched-chain amino acid aminotransferase: ilvE_1, dat, ilvE_2.
* 4-Methyl-2-oxopentanoate => 3-Methylbutanoyl-CoA. 4-Methyl-2-oxopentanoate + CoA + NAD+ <=> 3-Methylbutanoyl-CoA + CO2 + NADH + H+ (R01651, EC 1.2.1.25). Catalysed by dihydrolipoyl dehydrogenase: lpdA, lpd_2.
* L-Alanine <=> Pyruvate. L-Alanine + Glyoxylate <=> Pyruvate + Glycine (R00369, EC 2.6.1.44, 2.6.1.-). Catalysed by alanine-glyoxylate transaminase / serine-glyoxylate transaminase / serine-pyruvate transaminase: pucG (Pan161_49360); 2-aminoadipate transaminase: lysN.
* 2-(2'-Methylthio)ethylmalic acid <=> 3-(2'-Methylthio)ethylmalic acid (R08620, EC 4.2.1.170). Catalysed by 3-isopropylmalate/(R)-2-methylmalate dehydratase large subunit: leuC.
* Links 2-Oxo-5-methylthiopentanoic acid and Homomethionine. 2-Oxo-5-methylthiopentanoic acid + L-Amino acid <=> Homomethionine + 2-Oxo acid (R08622, EC 2.6.1.-). Catalysed by branched-chain amino acid aminotransferase: ilvE_1, dat, ilvE_2.
* 2-(3'-Methylthio)propylmalic acid <=> 3-(3'-Methylthio)propylmalic acid (R08624, EC 4.2.1.170). Catalysed by 3-isopropylmalate/(R)-2-methylmalate dehydratase large subunit: leuC.
* Links 2-Oxo-6-methylthiohexanoic acid and Dihomomethionine. 2-Oxo-6-methylthiohexanoic acid + L-Amino acid <=> Dihomomethionine + 2-Oxo acid (R08626, EC 2.6.1.-). Catalysed by branched-chain amino acid aminotransferase: ilvE_1, dat, ilvE_2.
* 2-(4'-Methylthio)butylmalic acid <=> 3-(4'-Methylthio)butylmalic acid (R08628, EC 4.2.1.170). Catalysed by 3-isopropylmalate/(R)-2-methylmalate dehydratase large subunit: leuC.
* 2-(5'-Methylthio)pentylmalic acid <=> 3-(5'-Methylthio)pentylmalic acid (R08634, EC 4.2.1.170). Catalysed by 3-isopropylmalate/(R)-2-methylmalate dehydratase large subunit: leuC.
* 2-(6'-Methylthio)hexylmalic acid <=> 3-(6'-Methylthio)hexylmalic acid (R08641, EC 4.2.1.170). Catalysed by 3-isopropylmalate/(R)-2-methylmalate dehydratase large subunit: leuC.
* 2-(7'-Methylthio)heptylmalic acid <=> 3-(7'-Methylthio)heptylmalic acid (R08645, EC 4.2.1.170). Catalysed by 3-isopropylmalate/(R)-2-methylmalate dehydratase large subunit: leuC.

## Modules complete in this genome
* Valine/isoleucine biosynthesis, pyruvate => valine / 2-oxobutanoate => isoleucine (M00019)
* Ornithine biosynthesis, glutamate => ornithine (M00028)
* Ectoine biosynthesis, aspartate => ectoine (M00033)
* Citrate cycle, first carbon oxidation, oxaloacetate => 2-oxoglutarate (M00010)
* Citrate cycle, second carbon oxidation, 2-oxoglutarate => oxaloacetate (M00011)
* Leucine biosynthesis, 2-oxoisovalerate => 2-oxoisocaproate (M00432)
* Pyruvate oxidation, pyruvate => acetyl-CoA (M00307)
